One subsystem of SRR9222406.asm1 (Gibbons-Lab/2021_microbiome_course_data), a genome-scale metabolic model of an organism or community that the file does not name: 4 reactions and 11 genes.
The model file names no subsystems; reactions are grouped by the subsystem or pathway that their identifiers have in BiGG, VMH, KEGG or MetaCyc, so a group may be only a fragment of its pathway.

- Fumarate + Menaquinol 6 → Menaquinone 6 + Succinate in the cytosol. FRD5 (EC 1.3.99.1), encoded by k141_761_55.
- 2-Oxoglutarate + CoA + Oxidized ferredoxin → H+ + CO2 + Reduced ferredoxin + Succinyl-CoA in the cytosol. 2-oxoglutarate synthase (rev) (EC 1.2.7.3), encoded by k141_696_72 and k141_696_73.
- ATP + Bicarbonate + Pyruvate → ADP + H+ + Oxaloacetate + Phosphate in the cytosol. Pyruvate carboxylase (EC 6.4.1.1), encoded by k141_243_157 or k141_398_9 or k141_767_86 or (k141_192_46 and k141_243_157).
- Dihydrolipoamide + NAD+ → H+ + Lipoamide + NADH in the cytosol. Pyruvate dehydrogenase (dihydrolipoamide dehydrogenase) reversible (EC 1.8.1.4), encoded by k141_182_8 or k141_481_31 or k141_694_26 or k141_694_68.

Genes: k141_761_55, k141_696_72, k141_696_73, k141_243_157, k141_398_9, k141_767_86, k141_192_46, k141_182_8, k141_481_31, k141_694_26, k141_694_68

Subsystem: TCA cycle